One subsystem of C_beijerinckii_791 (DriesClose/Validation-PaRMMoSaHN), a genome-scale metabolic model of an organism or community that the file does not name: 5 reactions and 4 genes.

reaction | equation | compartment | EC | gene rule | PMID
UDP-N-acetyl-D-glucosamine 2-epimerase | H2O + UDP-N-acetylglucosamine => UDP + N-Acetyl-D-mannosamine | cytosol | 5.1.3.14 | HFBJIN_02330 or HFBJIN_23490 | -
UDP-N-acetyl-D-glucosamine 2-epimerase | UDP-N-acetylglucosamine <=> UDP-N-acetyl-D-mannosamine | cytosol | 5.1.3.14 | HFBJIN_02330 or HFBJIN_23490 | -
N-acetyl-D-mannosamine N-acetylmannosaminohydrolase | H2O + UDP-N-acetyl-D-mannosamine => UDP + N-Acetyl-D-mannosamine | cytosol | 5.1.3.14 | HFBJIN_02330 or HFBJIN_23490 | -
UDP-N-acetyl-D-mannosamine:N-acetyl-beta-D-glucosaminyldiphosphoundecaprenol beta-1,4-N-acetylmannosaminyltransferase | UDP-N-acetyl-D-mannosamine + Undecaprenyl diphospho N-acetyl-glucosamine <=> UDP + N-Acetyl-beta-D-mannosaminyl-1,4-N-acetyl-D- glucosaminyldiphosphoundecaprenol | cytosol | 2.4.1.187 | HFBJIN_05365 | -
UDP-N-acetyl-D-glucosamine:undecaprenyl-phosphate N-acetyl-D-glucosamine phosphotransferase | UDP-N-acetylglucosamine + Undecaprenylphosphate <=> UMP + Undecaprenyl diphospho N-acetyl-glucosamine | cytosol | 2.7.8.33 | HFBJIN_07560 | -

Subsystem: Salmonella enterica serotype O:54 O antigen biosynthesis